Fatty acid biosynthesis in Staphylococcus aureus subsp. aureus NCTC 8325
Subsystem of Staphylococcus aureus subsp. aureus NCTC 8325 (ModelSEED/ProjectNotebooks), a genome-scale metabolic model of Staphylococcus aureus subsp. aureus NCTC 8325. It holds 32 reactions and 8 genes.
The model file names no subsystems; reactions are grouped by the subsystem or pathway that their identifiers have in BiGG, VMH, KEGG or MetaCyc, so a group may be only a fragment of its pathway.

reaction | equation | compartment | EC | gene rule | PMID
rxn00947: Palmitate:CoA ligase (AMP-forming) | Palmitate + H+ + CoA + ATP → PPi + AMP + Palmitoyl-CoA | cytosol | 6.2.1.3 | peg_208 or peg_543 | -
rxn05458: hexadecanoyl-ACP:[acyl-carrier-protein] transferase | hexadecanoyl-acp + CoA ⇌ ACP + Palmitoyl-CoA | cytosol | - | peg_1147 | -
rxn05465: malonyl-ACP:[acyl-carrier-protein] transferase | Malonyl-CoA + ACP ⇌ Malonyl-acyl-carrierprotein- + CoA | cytosol | 2.3.1.39, 2.3.1.85, 2.3.1.86 | peg_1147 | -
rxn05350: hexanoyl-[acyl-carrier protein]:malonyl-[acyl-carrier-protein] | Hexanoyl-ACP + Malonyl-acyl-carrierprotein- + H+ → ACP + CO2 + 3-oxooctanoyl-acp | cytosol | 2.3.1.179, 2.3.1.180, 2.3.1.41 | peg_886 and peg_887 | -
rxn05341: (3R)-3-Hydroxyoctanoyl-[acyl-carrier-protein]:NADP+ oxidoreductase | NADP + (R)-3-Hydroxyoctanoyl-[acyl-carrier protein] ⇌ H+ + NADPH + 3-oxooctanoyl-acp | cytosol | 1.1.1.100, 2.3.1.85, 2.3.1.86 | peg_1164 | -
rxn05349: acetyl-CoA:[acyl-carrier-protein] S-acetyltransferase | Acetyl-CoA + ACP ⇌ Acetyl-ACP + CoA | cytosol | 2.3.1.179, 2.3.1.180, 2.3.1.38 | peg_886 and peg_887 | -
rxn05347: Acyl-[acyl-carrier-protein]:malonyl-[acyl-carrier-protein] | Malonyl-acyl-carrierprotein- + Acetyl-ACP + H+ → Acetoacetyl-ACP + ACP + CO2 | cytosol | 2.3.1.179, 2.3.1.180, 2.3.1.41 | peg_886 and peg_887 | -
rxn05339: (3R)-3-Hydroxybutanoyl-[acyl-carrier protein]:NADP+ oxidoreductase | (R)-3-Hydroxybutanoyl-[acyl-carrier protein] + NADP ⇌ Acetoacetyl-ACP + H+ + NADPH | cytosol | 1.1.1.100, 2.3.1.85, 2.3.1.86 | peg_1164 | -
rxn05343: Octanoyl-[acyl-carrier protein]:malonyl-[acyl-carrier-protein] | Malonyl-acyl-carrierprotein- + H+ + Octanoyl-ACP → 3-oxodecanoyl-acp + ACP + CO2 | cytosol | 2.3.1.179, 2.3.1.180, 2.3.1.41 | peg_886 and peg_887 | -
rxn05338: (3R)-3-Hydroxydecanoyl-[acyl-carrier-protein]:NADP+ oxidoreductase | (R)-3-Hydroxydecanoyl-[acyl-carrier protein] + NADP ⇌ 3-oxodecanoyl-acp + H+ + NADPH | cytosol | 1.1.1.100, 2.3.1.85, 2.3.1.86 | peg_1164 | -
rxn05344: Tetradecanoyl-[acyl-carrier protein]:malonyl-[acyl-carrier-protein] | Malonyl-acyl-carrierprotein- + H+ + Myristoyl-ACP → 3-oxohexadecanoyl-acp + ACP + CO2 | cytosol | 2.3.1.179, 2.3.1.180, 2.3.1.41 | peg_886 and peg_887 | -
rxn05336: (3R)-3-Hydroxypalmitoyl-[acyl-carrier-protein]:NADP+ oxidoreductase | R-3-hydroxypalmitoyl-acyl-carrierprotein- + NADP ⇌ 3-oxohexadecanoyl-acp + H+ + NADPH | cytosol | 1.1.1.100, 2.3.1.85, 2.3.1.86 | peg_1164 | -
rxn05345: dodecanoyl-[acyl-carrier-protein]:malonyl-[acyl-carrier-protein] | Dodecanoyl-ACP + Malonyl-acyl-carrierprotein- + H+ → ACP + CO2 + 3-oxotetradecanoyl-acp | cytosol | 2.3.1.179, 2.3.1.180, 2.3.1.41 | peg_886 and peg_887 | -
rxn05342: (3R)-3-Hydroxytetradecanoyl-[acyl-carrier-protein]:NADP+ | NADP + HMA ⇌ H+ + NADPH + 3-oxotetradecanoyl-acp | cytosol | 1.1.1.100, 2.3.1.85, 2.3.1.86 | peg_1164 | -
rxn05346: butyryl-[acyl-carrier protein]:malonyl-[acyl-carrier-protein] | Malonyl-acyl-carrierprotein- + H+ + Butyryl-ACP → 3-Oxohexanoyl-[acp] + ACP + CO2 | cytosol | 2.3.1.179, 2.3.1.180, 2.3.1.41 | peg_886 and peg_887 | -
rxn05337: (3R)-3-Hydroxyhexanoyl-[acyl-carrier-protein]:NADP+ oxidoreductase | D-3-Hydroxyhexanoyl-[acp] + NADP ⇌ 3-Oxohexanoyl-[acp] + H+ + NADPH | cytosol | 1.1.1.100, 2.3.1.85, 2.3.1.86 | peg_1164 | -
rxn05348: Decanoyl-[acyl-carrier protein]:malonyl-[acyl-carrier-protein] | Malonyl-acyl-carrierprotein- + H+ + Decanoyl-ACP → 3-oxododecanoyl-acp + ACP + CO2 | cytosol | 2.3.1.179, 2.3.1.180, 2.3.1.41 | peg_886 and peg_887 | -
rxn05340: (3R)-3-Hydroxydodecanoyl-[acyl-carrier-protein]:NADP+ oxidoreductase | D-3-Hydroxydodecanoyl-[acp] + NADP ⇌ 3-oxododecanoyl-acp + H+ + NADPH | cytosol | 1.1.1.100, 2.3.1.85, 2.3.1.86 | peg_1164 | -
rxn05329: (3R)-3-Hydroxybutanoyl-[acyl-carrier-protein] hydro-lyase | (R)-3-Hydroxybutanoyl-[acyl-carrier protein] ⇌ But-2-enoyl-[acyl-carrier protein] + H2O | cytosol | 4.2.1.58 | peg_2207 | -
rxn05322: Butyryl-[acyl-carrier protein]:malonyl-CoA | But-2-enoyl-[acyl-carrier protein] + H+ + NADH → NAD + Butyryl-ACP | cytosol | 1.3.1.9, 2.3.1.86 | peg_909 | -
rxn05331: (3R)-3-Hydroxybutanoyl-[acyl-carrier-protein] hydro-lyase | D-3-Hydroxydodecanoyl-[acp] ⇌ H2O + (2E)-Dodecenoyl-[acp] | cytosol | 2.3.1.85, 2.3.1.86, 4.2.1.58 | peg_2207 | -
rxn05324: Dodecanoyl-[acyl-carrier protein]:malonyl-CoA | H+ + NADH + (2E)-Dodecenoyl-[acp] → Dodecanoyl-ACP + NAD | cytosol | 1.3.1.9, 2.3.1.86 | peg_909 | -
rxn05332: (3R)-3-Hydroxypalmitoyl-[acyl-carrier-protein] hydro-lyase | R-3-hydroxypalmitoyl-acyl-carrierprotein- ⇌ (2E)-Hexadecenoyl-[acp] + H2O | cytosol | 2.3.1.85, 2.3.1.86, 4.2.1.61 | peg_2207 | -
rxn05328: Hexadecanoyl-[acyl-carrier protein]:malonyl-CoA | (2E)-Hexadecenoyl-[acp] + H+ + NADH → hexadecanoyl-acp + NAD | cytosol | 1.3.1.9, 2.3.1.86 | peg_909 | -
rxn05333: (3R)-3-Hydroxybutanoyl-[acyl-carrier-protein] hydro-lyase | (R)-3-Hydroxydecanoyl-[acyl-carrier protein] ⇌ (2E)-Decenoyl-[acp] + H2O | cytosol | 2.3.1.85, 2.3.1.86, 4.2.1.58 | peg_2207 | -
rxn05327: Decanoyl-[acyl-carrier protein]:malonyl-CoA | H+ + NADH + (2E)-Decenoyl-[acp] → NAD + Decanoyl-ACP | cytosol | 1.3.1.9, 2.3.1.86 | peg_909 | -
rxn05334: (3R)-3-Hydroxybutanoyl-[acyl-carrier-protein] hydro-lyase | (R)-3-Hydroxyoctanoyl-[acyl-carrier protein] ⇌ (2E)-Octenoyl-[acp] + H2O | cytosol | 2.3.1.85, 2.3.1.86, 4.2.1.58 | peg_2207 | -
rxn05325: Octanoyl-[acyl-carrier protein]:malonyl-CoA | H+ + NADH + (2E)-Octenoyl-[acp] → NAD + Octanoyl-ACP | cytosol | 1.3.1.9, 2.3.1.86 | peg_909 | -
rxn05330: (3R)-3-Hydroxybutanoyl-[acyl-carrier-protein] hydro-lyase | D-3-Hydroxyhexanoyl-[acp] ⇌ (2E)-Hexenoyl-[acp] + H2O | cytosol | 2.3.1.85, 2.3.1.86, 4.2.1.58 | peg_2207 | -
rxn05326: Hexanoyl-[acyl-carrier protein]:malonyl-CoA | (2E)-Hexenoyl-[acp] + H+ + NADH → Hexanoyl-ACP + NAD | cytosol | 1.3.1.9, 2.3.1.86 | peg_909 | -
rxn05335: (3R)-3-Hydroxypalmitoyl-[acyl-carrier-protein] hydro-lyase | HMA ⇌ (2E)-Tetradecenoyl-[acp] + H2O | cytosol | 2.3.1.85, 2.3.1.86, 4.2.1.59 | peg_2207 | -
rxn05323: Tetradecanoyl-[acyl-carrier protein]:malonyl-CoA | (2E)-Tetradecenoyl-[acp] + H+ + NADH → NAD + Myristoyl-ACP | cytosol | 1.3.1.9, 2.3.1.86 | peg_909 | -

Genes: peg_208, peg_543, peg_886, peg_887, peg_1147, peg_909, peg_2207, peg_1164